A KEGG organism pathway
Organism: Escherichia coli JJ1886 (Prokaryotes > Bacteria > Enterobacteria > Escherichia)
Genes are placed on KEGG's reference pathway by orthology. The organism may not use every step.

[Reactions]
  L-Tyrosine => L-Tyrosyl-tRNA(Tyr). ATP + L-Tyrosine + tRNA(Tyr) <=> AMP + Diphosphate + L-Tyrosyl-tRNA(Tyr) (R02918, EC 6.1.1.1). Catalysed by tyrosyl-tRNA synthetase: P423_08760.
  L-Alanine => L-Alanyl-tRNA. ATP + L-Alanine + tRNA(Ala) <=> AMP + Diphosphate + L-Alanyl-tRNA (R03038, EC 6.1.1.7). Catalysed by alanyl-tRNA synthetase: P423_14770.
  L-Arginine => L-Arginyl-tRNA(Arg). ATP + L-Arginine + tRNA(Arg) <=> AMP + Diphosphate + L-Arginyl-tRNA(Arg) (R03646, EC 6.1.1.19). Catalysed by arginyl-tRNA synthetase: P423_09965.
  L-Asparagine => L-Asparaginyl-tRNA(Asn). ATP + L-Asparagine + tRNA(Asn) <=> AMP + Diphosphate + L-Asparaginyl-tRNA(Asn) (R03648, EC 6.1.1.22). Catalysed by asparaginyl-tRNA synthetase: P423_05165.
  L-Cysteine => L-Cysteinyl-tRNA(Cys). ATP + L-Cysteine + tRNA(Cys) <=> AMP + Diphosphate + L-Cysteinyl-tRNA(Cys) (R03650, EC 6.1.1.16). Catalysed by cysteinyl-tRNA synthetase: cysS (P423_02680).
  L-Glutamine => Glutaminyl-tRNA. ATP + L-Glutamine + tRNA(Gln) <=> AMP + Diphosphate + Glutaminyl-tRNA (R03652, EC 6.1.1.18). Catalysed by glutaminyl-tRNA synthetase: P423_03360.
  Glycine => Glycyl-tRNA(Gly). ATP + Glycine + tRNA(Gly) <=> AMP + Diphosphate + Glycyl-tRNA(Gly) (R03654, EC 6.1.1.14). Catalysed by glycyl-tRNA synthetase alpha chain: P423_19810; glycyl-tRNA synthetase beta chain: glyS (P423_19805).
  L-Histidine => L-Histidyl-tRNA(His). ATP + L-Histidine + tRNA(His) <=> AMP + Diphosphate + L-Histidyl-tRNA(His) (R03655, EC 6.1.1.21). Catalysed by histidyl-tRNA synthetase: hisS (P423_13800).
  L-Isoleucine => L-Isoleucyl-tRNA(Ile). ATP + L-Isoleucine + tRNA(Ile) <=> AMP + Diphosphate + L-Isoleucyl-tRNA(Ile) (R03656, EC 6.1.1.5). Catalysed by isoleucyl-tRNA synthetase: ileS (P423_00125).
  L-Leucine => L-Leucyl-tRNA. ATP + L-Leucine + tRNA(Leu) <=> AMP + Diphosphate + L-Leucyl-tRNA (R03657, EC 6.1.1.4). Catalysed by leucyl-tRNA synthetase: leuS (P423_03150).
  L-Lysine => L-Lysyl-tRNA. ATP + L-Lysine + tRNA(Lys) <=> AMP + Diphosphate + L-Lysyl-tRNA (R03658, EC 6.1.1.6). Catalysed by lysyl-tRNA synthetase, class II: lysS (P423_23015), lysS (P423_15860).
  L-Methionine => L-Methionyl-tRNA. ATP + L-Methionine + tRNA(Met) <=> AMP + Diphosphate + L-Methionyl-tRNA (R03659, EC 6.1.1.10). Catalysed by methionyl-tRNA synthetase: metG (P423_11915).
  L-Methionyl-tRNA + 10-Formyltetrahydrofolate <=> Tetrahydrofolate + N-Formylmethionyl-tRNA (R03940, EC 2.1.2.9). Catalysed by methionyl-tRNA formyltransferase: fmt (P423_18405).
  L-Phenylalanine => L-Phenylalanyl-tRNA(Phe). ATP + L-Phenylalanine + tRNA(Phe) <=> AMP + Diphosphate + L-Phenylalanyl-tRNA(Phe) (R03660, EC 6.1.1.20). Catalysed by phenylalanyl-tRNA synthetase alpha chain: P423_09140; phenylalanyl-tRNA synthetase beta chain: pheT (P423_09135).
  L-Proline => L-Prolyl-tRNA(Pro). ATP + L-Proline + tRNA(Pro) <=> AMP + Diphosphate + L-Prolyl-tRNA(Pro) (R03661, EC 6.1.1.15). Catalysed by prolyl-tRNA synthetase: P423_01040.
  L-Serine => L-Seryl-tRNA(Ser). ATP + L-Serine + tRNA(Ser) <=> AMP + Diphosphate + L-Seryl-tRNA(Ser) (R03662, EC 6.1.1.11). Catalysed by seryl-tRNA synthetase: P423_04445.
  L-Threonine => L-Threonyl-tRNA(Thr). ATP + L-Threonine + tRNA(Thr) <=> AMP + Diphosphate + L-Threonyl-tRNA(Thr) (R03663, EC 6.1.1.3). Catalysed by threonyl-tRNA synthetase: thrS (P423_09165).
  L-Tryptophan => L-Tryptophanyl-tRNA(Trp). ATP + L-Tryptophan + tRNA(Trp) <=> AMP + Diphosphate + L-Tryptophanyl-tRNA(Trp) (R03664, EC 6.1.1.2). Catalysed by tryptophanyl-tRNA synthetase: P423_18865.
  L-Valine => L-Valyl-tRNA(Val). ATP + L-Valine + tRNA(Val) <=> AMP + Diphosphate + L-Valyl-tRNA(Val) (R03665, EC 6.1.1.9). Catalysed by valyl-tRNA synthetase: P423_23705.
  L-Aspartate => L-Aspartyl-tRNA(Asp). tRNA(Asp) + L-Aspartate + ATP <=> L-Aspartyl-tRNA(Asp) + Diphosphate + AMP (R05577, EC 6.1.1.12). Catalysed by aspartyl-tRNA synthetase: P423_09915.
  L-Glutamate => L-Glutamyl-tRNA(Glu). tRNA(Glu) + L-Glutamate + ATP <=> L-Glutamyl-tRNA(Glu) + Diphosphate + AMP (R05578, EC 6.1.1.17). Catalysed by glutamyl-tRNA synthetase: gltX (P423_13320).
  L-Serine => L-Seryl-tRNA(Sec). ATP + L-Serine + tRNA(Sec) <=> AMP + Diphosphate + L-Seryl-tRNA(Sec) (R08218, EC 6.1.1.11). Catalysed by seryl-tRNA synthetase: P423_04445.
  L-Seryl-tRNA(Sec) => L-Selenocysteinyl-tRNA(Sec). L-Seryl-tRNA(Sec) + Selenophosphoric acid <=> L-Selenocysteinyl-tRNA(Sec) + Orthophosphate (R08219, EC 2.9.1.1). Catalysed by L-seryl-tRNA(Ser) seleniumtransferase: P423_19975.

[Other genes on the map]
  P423_01085: tRNA-Ala [K14218]
  P423_18350: tRNA-Ala [K14218]
  P423_22020: tRNA-Ala [K14218]
  P423_13305: tRNA-Ala [K14218]
  P423_13300: tRNA-Ala [K14218]
  P423_02705: tRNA-Arg [K14219]
  P423_10900: tRNA-Arg [K14219]
  P423_14755: tRNA-Arg [K14219]
  P423_14750: tRNA-Arg [K14219]
  P423_14745: tRNA-Arg [K14219]
  P423_13065: tRNA-Arg [K14219]
  P423_07210: tRNA-Arg [K14219]
  P423_14740: tRNA-Arg [K14219]
  P423_21010: tRNA-Arg [K14219]
  P423_11025: tRNA-Asn [K14220]
  P423_11125: tRNA-Asn [K14220]
  P423_11135: tRNA-Asn [K14220]
  P423_11150: tRNA-Asn [K14220]
  P423_20845: tRNA-Asp [K14221]
  P423_01150: tRNA-Asp [K14221]
  P423_01100: tRNA-Asp [K14221]
  P423_10405: tRNA-Cys [K14222]
  P423_03245: tRNA-Gln [K14223]
  P423_03260: tRNA-Gln [K14223]
  P423_03265: tRNA-Gln [K14223]
  P423_03250: tRNA-Gln [K14223]
  P423_21400: tRNA-Glu [K14224]
  P423_22210: tRNA-Glu [K14224]
  P423_20830: tRNA-Glu [K14224]
  P423_14165: tRNA-Glu [K14224]
  P423_23200: tRNA-Gly [K14225]
  P423_23195: tRNA-Gly [K14225]
  P423_23190: tRNA-Gly [K14225]
  P423_22060: tRNA-Gly [K14225]
  P423_10410: tRNA-Gly [K14225]
  P423_15730: tRNA-Gly [K14225]
  P423_21015: tRNA-His [K14226]
  P423_01080: tRNA-Ile [K14227]
  P423_22015: tRNA-Ile [K14227]
  P423_18355: tRNA-Ile [K14227]
  P423_24810: tRNA-Leu [K14228]
  P423_24820: tRNA-Leu [K14228]
  P423_24815: tRNA-Leu [K14228]
  P423_23740: tRNA-Leu [K14228]
  P423_03270: tRNA-Leu [K14228]
  P423_10400: tRNA-Leu [K14228]
  P423_17835: tRNA-Leu [K14228]
  P423_21020: tRNA-Leu [K14228]
  P423_03670: tRNA-Lys [K14229]
  P423_03695: tRNA-Lys [K14229]
  P423_03680: tRNA-Lys [K14229]
  P423_03690: tRNA-Lys [K14229]
  P423_03700: tRNA-Lys [K14229]
  P423_13340: tRNA-Lys [K14229]
  P423_03255: tRNA-Met [K14230]
  P423_03275: tRNA-Met [K14230]
  P423_07205: tRNA-Met [K14230]
  P423_10905: tRNA-Met [K14230]
  P423_15380: tRNA-Met [K14230]
  P423_15385: tRNA-Met [K14230]
  P423_17820: tRNA-Met [K14230]
  P423_15390: tRNA-Met [K14230]
  P423_17340: tRNA-Met [K14230]
  P423_16280: tRNA-Phe [K14231]
  P423_23040: tRNA-Phe [K14231]
  P423_12300: tRNA-Pro [K14232]
  P423_19740: tRNA-Pro [K14232]
  P423_21025: tRNA-Pro [K14232]
  P423_11015: tRNA-Ser [K14233]
  P423_14760: tRNA-Ser [K14233]
  P423_04395: tRNA-Ser [K14233]
  P423_05575: tRNA-Ser [K14233]
  P423_05335: tRNA-Ser [K14233]
  P423_01475: tRNA-Thr [K14234]
  P423_18335: tRNA-Thr [K14234]
  P423_22065: tRNA-Thr [K14234]
  P423_22050: tRNA-Thr [K14234]
  P423_20850: tRNA-Trp [K14235]
  P423_22055: tRNA-Tyr [K14236]
  P423_06965: tRNA-Tyr [K14236]
  P423_13335: tRNA-Val [K14237]
  P423_03685: tRNA-Val [K14237]
  P423_13325: tRNA-Val [K14237]
  P423_13330: tRNA-Val [K14237]
  P423_03675: tRNA-Val [K14237]
  P423_08900: tRNA-Val [K14237]
  P423_08905: tRNA-Val [K14237]
  P423_20335: tRNA-Sec [K14238]

The pathway described above: Aminoacyl-tRNA biosynthesis - Escherichia coli JJ1886
KEGG pathway ecoj00970
Class: Genetic Information Processing > Translation
